Lipopolysaccharide biosynthesis in Escherichia coli KTE196
Subsystem of AGORA2 Escherichia coli KTE196, a genome-scale metabolic model of Escherichia coli KTE196, version 2.01. It holds 30 reactions and 30 genes.

1. 3-deoxy-D-manno-octulosonic-acid 8-phosphate synthease, reversible, EC 2.5.1.55
   D-Arabinose 5-phosphate + H2O + Phosphoenolpyruvate <-> 3-Deoxy-D-manno-octulosonate 8-phosphate + phosphate  (cytosol)
   Genes: A153_RS13110
   MetaNetX MNXR3176

2. 3-deoxy-manno-octulosonate-8-phosphatase, EC 3.1.3.45
   H2O + 3-Deoxy-D-manno-octulosonate 8-phosphate -> 3-Deoxy-D-manno-2-octulosonate + phosphate  (cytosol)
   Genes: A153_RS02855
   MetaNetX MNXR3175

3. 3-deoxy-manno-octulosonate cytidylyltransferase, EC 2.7.7.38
   CTP + 3-Deoxy-D-manno-2-octulosonate -> CMP-3-deoxy-D-manno-octulosonate + Diphosphate  (cytosol)
   Genes: (WP_000011613.1 or A153_RS14430) or (WP_000922446.1 or A153_RS0123065 or A153_RS17935)
   MetaNetX MNXR69298

4. 3-deoxy-D-manno-octulosonic acid transferase, EC 2.4.99.13
   CMP-3-deoxy-D-manno-octulosonate + KDO-lipid IV(A) <-> CMP + H+ + KDO(2)-lipid IV(A)  (cytosol)
   MetaNetX MNXR3620

5. Endotoxin Synthesis (lauroyl transferase), EC 2.3.1.-
   Dodecanoyl-ACP (n-C12:0ACP) + KDO(2)-lipid IV(A) -> acyl carrier protein + KDO(2)-lipid IV(A) with laurate  (cytosol)
   Genes: WP_001612800.1 or A153_RS13815 or A153_RS09425 or A153_RS19605 or A153_RS06830
   MetaNetX MNXR37169

6. Endotoxin Synthesis (myristoyl transferase), EC 2.3.1.-
   KDO(2)-lipid IV(A) with laurate + Myristoyl-ACP (n-C14:0ACP) -> acyl carrier protein + KDO(2)-lipid (A)  (cytosol)
   Genes: WP_001613253.1
   MetaNetX MNXR26675

7. heptosyltransferase I (LPS core synthesis), EC 2.4.1.-
   ADP-L-glycero-D-manno-heptose + KDO(2)-lipid (A) -> ADP + H+ + heptosyl-kdo2-lipidA  (cytosol)
   Genes: A153_RS00865
   MetaNetX MNXR2941

8. heptosyltransferase II (LPS core synthesis), EC 2.4.1.-
   ADP-L-glycero-D-manno-heptose + heptosyl-kdo2-lipidA -> ADP + H+ + heptosyl-heptosyl-kdo2-lipidA  (cytosol)
   Genes: A153_RS00870
   MetaNetX MNXR2942

9. LPS heptose kinase I (LPS core synthesis), EC 2.7.1.166
   ATP + heptosyl-heptosyl-kdo2-lipidA -> ADP + H+ + phospho-heptosyl-heptosyl-kdo2-lipidA  (cytosol)
   Genes: A153_RS00830
   MetaNetX MNXR69227

10. heptosyltransferase III (LPS core synthesis), EC 2.4.1.-
   ADP-L-glycero-D-manno-heptose + phospho-heptosyl-heptosyl-kdo2-lipidA -> ADP + H+ + heptosyl-phospho-heptosyl-heptosyl-kdo2-lipidA  (cytosol)
   Genes: A153_RS00820
   MetaNetX MNXR83108

11. LPS heptose kinase II (LPS core synthesis), EC 2.7.1.167
   ATP + heptosyl-phospho-heptosyl-heptosyl-kdo2-lipidA -> ADP + H+ + phospho-heptosyl-phospho-heptosyl-heptosyl-kdo2-lipidA  (cytosol)
   Genes: A153_RS00845
   MetaNetX MNXR69228

12. 3-deoxy-D-manno-octulosonic acid transferase III (LPS core biosynthesis), EC 2.4.99.12
   CMP-3-deoxy-D-manno-octulosonate + phospho-heptosyl-phospho-heptosyl-heptosyl-kdo2-lipidA -> CMP + H+ + kdo-phospho-heptosyl-phospho-heptosyl-heptosyl-kdo2-lipidA  (cytosol)
   MetaNetX MNXR69478

13. rhamnosyltransferase I (LPS core biosynthesis), EC 2.4.1.-
   dTDP-L-rhamnose + kdo-phospho-heptosyl-phospho-heptosyl-heptosyl-kdo2-lipidA -> dTDP + H+ + inner core oligosaccharide lipid A (E coli)  (cytosol)
   MetaNetX MNXR94267

14. glucosyltransferase I (LPS core synthesis), EC 2.4.1.-
   inner core oligosaccharide lipid A (E coli) + UDPglucose -> glucosyl-inner core oligosaccharide lipid A + H+ + UDP  (cytosol)
   Genes: A153_RS00825
   MetaNetX MNXR94192

15. galactosyltransferase I (LPS core synthesis), EC 2.4.1.-
   glucosyl-inner core oligosaccharide lipid A + UDPglucose -> galactosyl-glucosyl-inner core oligosaccharide lipid A + H+ + UDP  (cytosol)
   MetaNetX MNXR69104

16. glucosyltransferase II (LPS core synthesis), EC 2.4.1.-
   galactosyl-glucosyl-inner core oligosaccharide lipid A + UDPglucose -> glucosyl-galactosyl-glucosyl-inner core oligosaccharide lipid A + H+ + UDP  (cytosol)
   MetaNetX MNXR69158

17. glucosyltransferase III (LPS core synthesis), EC 2.4.1.-
   glucosyl-galactosyl-glucosyl-inner core oligosaccharide lipid A + UDPglucose -> glucosyl-glucosyl-galactosyl-glucosyl-inner core oligosaccharide lipid A + H+ + UDP  (cytosol)
   Genes: A153_RS00850
   MetaNetX MNXR69159

18. heptosyltransferase IV (LPS core synthesis), EC 2.4.1.56
   ADP-L-glycero-D-manno-heptose + glucosyl-glucosyl-galactosyl-glucosyl-inner core oligosaccharide lipid A -> ADP + core oligosaccharide lipid A + H+  (cytosol)
   MetaNetX MNXR83109

19. 3-deoxy-D-manno-octulosonic acid transferase, EC 2.4.99.12
   CMP-3-deoxy-D-manno-octulosonate + 2,3,23-Tetrakis(beta-hydroxymyristoyl)-D-glucosaminyl-1,6-beta-D-glucosamine 1,4-bisphosphate -> CMP + H+ + KDO-lipid IV(A)  (cytosol)
   MetaNetX MNXR3619

20. sedoheptulose 7-phosphate isomerase (reversible), EC 5.3.1.-
   Sedoheptulose 7-phosphate <-> D-Glycero-D-manno-heptose 7-phosphate  (cytosol)
   MetaNetX MNXR19002

21. D-glycero-D-manno-heptose 7-phosphate kinase, EC 2.7.1.167, 2.7.7.70
   ATP + D-Glycero-D-manno-heptose 7-phosphate -> ADP + D-Glycero-D-manno-heptose 1,7-bisphosphate + H+  (cytosol)
   MetaNetX MNXR58824

22. D-glycero-D-manno-heptose 1,7-bisphosphate phosphatase, EC 3.1.3.82, 3.1.3.83
   D-Glycero-D-manno-heptose 1,7-bisphosphate + H2O -> D-Glycero-D-manno-heptose 1-phosphate + phosphate  (cytosol)
   Genes: A153_RS17805
   MetaNetX MNXR2786

23. D-glycero-D-manno-hepose 1-phosphate adenyltransferase, EC 2.7.1.167, 2.7.7.70
   ATP + D-Glycero-D-manno-heptose 1-phosphate + H+ -> ADP-D-glycero-D-manno-heptose + Diphosphate  (cytosol)
   MetaNetX MNXR74523

24. ADP-D-glycero-D-manno-heptose epimerase, EC 5.1.3.20
   ADP-D-glycero-D-manno-heptose -> ADP-L-glycero-D-manno-heptose  (cytosol)
   Genes: A153_RS00875
   MetaNetX MNXR74422

25. dTDP-4-dehydrorhamnose reductase, reversible, EC 1.1.1.133
   dTDP-4-dehydro-6-deoxy-L-mannose(2-) + H+ + NADPH <-> dTDP-L-rhamnose + NADP+  (cytosol)
   MetaNetX MNXR69950

26. UDP-3-O-acetylglucosamine deacetylase, EC 3.5.1.108
   H2O + UDP-3-O-(3-hydroxytetradecanoyl)-N-acetylglucosamine -> Acetate + UDP-3-O-(3-hydroxytetradecanoyl)-D-glucosamine  (cytosol)
   Genes: WP_000595482.1 or A153_RS18315
   MetaNetX MNXR56025

27. UDP-3-O-(3-hydroxymyristoyl)glucosamine acyltransferase, EC 2.3.1.191
   (R)-3-Hydroxytetradecanoyl-[acyl-carrier protein] + UDP-3-O-(3-hydroxytetradecanoyl)-D-glucosamine -> acyl carrier protein + H+ + UDP-2,3-bis(3-hydroxytetradecanoyl)glucosamine  (cytosol)
   Genes: A153_RS17915
   MetaNetX MNXR38093

28. Lipid A disaccaride synthase, EC 2.4.1.182
   2,3-Bis(3-hydroxytetradecanoyl)-beta-D-glucosaminyl 1-phosphate + UDP-2,3-bis(3-hydroxytetradecanoyl)glucosamine -> H+ + Lipid A Disaccharide + UDP  (cytosol)
   Genes: A153_RS17900 or WP_000139679.1
   MetaNetX MNXR55674

29. Tetraacyldisaccharide 4kinase, EC 2.7.1.130
   ATP + Lipid A Disaccharide -> ADP + H+ + 2,3,23-Tetrakis(beta-hydroxymyristoyl)-D-glucosaminyl-1,6-beta-D-glucosamine 1,4-bisphosphate  (cytosol)
   Genes: WP_001612738.1 or A153_RS14445
   MetaNetX MNXR5010

30. UDP-sugar hydrolase, EC 3.6.1.45
   H2O + UDP-2,3-bis(3-hydroxytetradecanoyl)glucosamine -> 2 H+ + 2,3-Bis(3-hydroxytetradecanoyl)-beta-D-glucosaminyl 1-phosphate + UMP  (cytosol)
   Genes: A153_RS16250
   MetaNetX MNXR5314